Nucleotide Metabolism in an organism or community that the file does not name
Subsystem of LF_bin_15_pep (JianfengLiu1/Biohydrogen_GEMs_iMeta), a genome-scale metabolic model of an organism or community that the file does not name. It holds 7 reactions and 3 genes.
The model file names no subsystems; reactions are grouped by the subsystem or pathway that their identifiers have in BiGG, VMH, KEGG or MetaCyc, so a group may be only a fragment of its pathway.

1. CMP deaminase, EC 3.5.4.12
   CMP + H2O + H+ → Ammonium + UMP  (cytosol)
   Genes: LF_bin_15_GM000597

2. CTP synthase  NH3, EC 6.3.4.2
   ATP + Ammonium + UTP → ADP + CTP + 2 H+ + Phosphate  (cytosol)
   Genes: LF_bin_15_GM001627

3. Deoxyuridine phosphorylase
   Deoxyuridine + Phosphate ⇌ 2-Deoxy-D-ribose 1-phosphate + Uracil  (cytosol)
   Genes: LF_bin_15_GM001897

4. Pyrimidine-nucleoside phosphorylase (cytosine)
   Cytidine + Phosphate ⇌ Cytosine + Alpha-D-Ribose 1-phosphate  (cytosol)
   Genes: LF_bin_15_GM001897

5. Pyrimidine-nucleoside phosphorylase (uracil)
   Phosphate + Uridine → Alpha-D-Ribose 1-phosphate + Uracil  (cytosol)
   Genes: LF_bin_15_GM001897

6. Dihydoorotic acid dehydrogenase NAD
   (S)-Dihydroorotate + NAD+ → H+ + NADH + Orotate  (cytosol)

7. NAD kinase dTTP
   DTTP + NAD+ ⇌ DTDP + H+ + NADP+  (cytosol)

Genes: LF_bin_15_GM000597, LF_bin_15_GM001627, LF_bin_15_GM001897